# Cobalamin transport and metabolism - Rhodococcus sp. DN22
KEGG pathway rhoo04980
Organism: Rhodococcus sp. DN22 (Prokaryotes > Bacteria > Actinomycetota > Rhodococcus)
Projected from a reference pathway through KEGG orthologs, so not all of it need apply to this organism.
Only part of this genome's gene assignments is listed here.
Class: Organismal Systems > Digestive system

[Interactions and regulation (reference wiring, genes placed by orthology)]
  Key: -> activation, -| inhibition, => induced expression, =| repressed expression, --- binding, -+- dissociation, ..> indirect effect, -/- lost interaction, ... state change.
  Cobamide coenzyme -> mutA/scpA
  Cobamide coenzyme --- meaB
  meaB --- mutA/scpA

[Genes]
  metH (RA302_15120): 5-methyltetrahydrofolate--homocysteine methyltransferase [K00548; EC 2.1.1.13]
  metH (RA302_33365): 5-methyltetrahydrofolate--homocysteine methyltransferase [K00548; EC 2.1.1.13]
  mutA (RA302_14630): methylmalonyl-CoA mutase small subunit [K01847; EC 5.4.99.2]
  scpA (RA302_14635): methylmalonyl-CoA mutase [K01847; EC 5.4.99.2]
  meaB (RA302_14640): GTPase [K07588; EC 3.6.5.-]
